AGORA2 Staphylococcus pseudintermedius HKU10 03: O-glycan degradation
Organism: Staphylococcus pseudintermedius HKU10 03
4 reactions and 1 gene.

- CMP-N-acetyl-beta-neuraminate(2-) + ganglioside GM1 <-> CMP + GD1b + proton in the cytosol. GD1b synthase, encoded by SPSINT_RS06160.
- N-Acetyl-D-galactosaminyl-1,4-beta-N-acetylneuraminyl-2,3-alpha-D- galactosyl-1,4-beta-D-glucosylceramide + CMP-N-acetyl-beta-neuraminate(2-) <-> CMP + GD2 + proton in the cytosol. GD2 synthase, encoded by SPSINT_RS06160.
- CMP-N-acetyl-beta-neuraminate(2-) + GT1a <-> CMP + GQ1 + proton in the cytosol. GQ1 synthase, encoded by SPSINT_RS06160.
- CMP-N-acetyl-beta-neuraminate(2-) + N-acetylneuraminosyl-D-galactosyl-N-acetyl-D-galactosaminyl-(N-acetylneuraminosyl)-D-galactosyl-D-glucosylceramide dianion <-> CMP + GT1b + proton in the cytosol. GT1b synthase, encoded by SPSINT_RS06160.